Dioxin degradation - Mycolicibacterium smegmatis INHR2
KEGG pathway msh00621
Organism: Mycolicibacterium smegmatis INHR2 (Prokaryotes > Bacteria > Actinomycetota > Mycolicibacterium)
The steps and any description are KEGG's general ones. This genome's genes are matched to them by orthology.
Class: Metabolism > Xenobiotics biodegradation and metabolism

Dioxins and dioxin-like compounds, including PCDDs, PCDFs and PCBs, are persistent organic pollutants (POPs) that are resistant to environmental degradation. However, POPs can be degraded by certain microorganisms with acquisition of a novel set of enzymes, such as biphenyl degradation by Paraburkholderia xenovorans LB400 involving four novel enzymes encoded in operon-like structures. DDT, another POP, and carbazol are also known to be degraded in similar pathways.

Reactions:
  2-Hydroxy-2,4-pentadienoate => 4-Hydroxy-2-oxopentanoate. 2-Hydroxy-2,4-pentadienoate + H2O <=> 4-Hydroxy-2-oxopentanoate (R02601, EC 4.2.1.80). Catalysed by 2-keto-4-pentenoate hydratase: LI98_29380.
  4-Hydroxy-2-oxopentanoate => Pyruvate + Acetaldehyde. Acetaldehyde + Pyruvate <=> 4-Hydroxy-2-oxopentanoate (R00750, EC 4.1.3.39). Catalysed by 4-hydroxy 2-oxovalerate aldolase: LI98_29370, LI98_20590.
  Acetaldehyde => Acetyl-CoA. Acetaldehyde + CoA + NAD+ <=> Acetyl-CoA + NADH + H+ (R00228, EC 1.2.1.10). Catalysed by acetaldehyde dehydrogenase: LI98_29375, LI98_20585.
